Rhodosporidium toruloides-GEM_v1.3.0 (ranaabarghout/kinGEMs): Valine, leucine and isoleucine degradation
Organism: Rhodotorula toruloides NP11
51 reactions and 25 genes.
The model file names no subsystems; reactions are grouped by the subsystem or pathway that their identifiers have in BiGG, VMH, KEGG or MetaCyc, so a group may be only a fragment of its pathway.

- (2S)-2-isopropyl-3-oxosuccinate + H+ → 4-methyl-2-oxopentanoate + CO2 in the cytoplasm. 2-oxo-4-methyl-3-carboxypentanoate decarboxylation (EC 2.6.1.42), encoded by RHTO_05760. Rhea 25078; KEGG R01652; MetaNetX MNXR102180. Included by getModelFromHomology
- (2S)-2-isopropyl-3-oxosuccinate + H+ → 4-methyl-2-oxopentanoate + CO2 in the mitochondrion. 2-oxo-4-methyl-3-carboxypentanoate decarboxylation (EC 2.6.1.42), encoded by RHTO_08045. Rhea 25078; KEGG R01652; MetaNetX MNXR102180. Included by getModelFromHomology
- 2-oxoglutarate + gamma-aminobutyrate → L-glutamate + succinic semialdehyde in the cytoplasm. 4-aminobutyrate transaminase (EC 2.6.1.19), encoded by RHTO_00202. Rhea 23352; KEGG R01648; MetaNetX MNXR95186. Included by getModelFromHomology
- 3-oxooctadecanoyl-CoA + CoA → acetyl-CoA + palmitoyl-CoA in the peroxisome. acetyl-CoA C-acyltransferase (palmitoyl-CoA) (EC 2.3.1.16), encoded by RHTO_00300 or RHTO_02848 or RHTO_07118. Rhea 35279; MetaNetX MNXR95204. Included by getModelFromHomology
- 3-oxohexacosanoyl-CoA + CoA → acetyl-CoA + tetracosanoyl-CoA in the peroxisome. acetyl-CoA C-acyltransferase (tetracosanoyl-CoA) (EC 2.3.1.16), encoded by RHTO_00300 or RHTO_02848 or RHTO_07118. MetaNetX MNXR124343. Included by getModelFromHomology
- 3-oxopalmitoyl-CoA + CoA → acetyl-CoA + myristoyl-CoA in the peroxisome. acetyl-CoA C-acyltransferase (myristoyl-CoA) (EC 2.3.1.16), encoded by RHTO_00300 or RHTO_02848 or RHTO_07118. Rhea 18161; KEGG R03991; MetaNetX MNXR95203. Included by getModelFromHomology
- 2 acetyl-CoA → acetoacetyl-CoA + CoA in the cytoplasm. acetyl-CoA C-acetyltransferase (EC 2.3.1.9), encoded by RHTO_02048. Rhea 21036; KEGG R00238; MetaNetX MNXR95194. Included by getModelFromHomology
- acetoacetyl-CoA + acetyl-CoA + H2O → 3-hydroxy-3-methylglutaryl-CoA + CoA + H+ in the cytoplasm. hydroxymethylglutaryl CoA synthase (EC 2.3.3.10), encoded by RHTO_02305. Rhea 10188; KEGG R01978; MetaNetX MNXR100660;MNXR107257. Included by getModelFromHomology
- 3-oxotetradecanoyl-CoA + CoA → acetyl-CoA + lauroyl-CoA in the peroxisome. acetyl-CoA C-acyltransferase (lauroyl-CoA) (EC 2.3.1.16), encoded by RHTO_00300 or RHTO_02848 or RHTO_07118. Rhea 31091; KEGG R03858; MetaNetX MNXR95201. Included by getModelFromHomology
- 3-oxodecanoyl-CoA + CoA → acetyl-CoA + octanoyl-CoA in the peroxisome. acetyl-CoA C-acyltransferase (octanoyl-CoA) (EC 2.3.1.16), encoded by RHTO_00300 or RHTO_02848 or RHTO_07118. Rhea 31087; KEGG R03778; MetaNetX MNXR95198. Included by getModelFromHomology
- 3-oxolauroyl-CoA + CoA → acetyl-CoA + decanoyl-CoA in the peroxisome. acetyl-CoA C-acyltransferase (decanoyl-CoA) (EC 2.3.1.16), encoded by RHTO_00300 or RHTO_02848 or RHTO_07118. Rhea 31183; KEGG R04742; MetaNetX MNXR95200. Included by getModelFromHomology
- acetaldehyde + H2O + NADP(+) → acetate + 2 H+ + NADPH in the cytoplasm. aldehyde dehydrogenase (acetaldehyde, NADP) (EC 1.2.1.4), encoded by RHTO_04310 or RHTO_04425 or RHTO_05838. Rhea 25298; KEGG R00711; MetaNetX MNXR95750. Included by getModelFromHomology
- acetaldehyde + H2O + NAD → acetate + 2 H+ + NADH in the mitochondrion. aldehyde dehydrogenase (acetylaldehyde, NAD) (EC 1.2.1.5), encoded by RHTO_02062 or RHTO_04310 or RHTO_04425 or RHTO_05838. Rhea 25294; KEGG R00710; MetaNetX MNXR95749. Included by getModelFromHomology
- acetaldehyde + H2O + NADP(+) → acetate + 2 H+ + NADPH in the mitochondrion. aldehyde dehydrogenase (acetylaldehyde, NADP) (EC 1.2.1.5), encoded by RHTO_02062 or RHTO_04310 or RHTO_04425 or RHTO_05838. Rhea 25298; KEGG R00711; MetaNetX MNXR95750. Included by getModelFromHomology
- H2O + indol-3-ylacetaldehyde + NAD → 2 H+ + indole-3-acetate + NADH in the mitochondrion. aldehyde dehydrogenase (indole-3-acetaldehyde, NAD) (EC 1.2.1.5), encoded by RHTO_02062 or RHTO_04310 or RHTO_04425 or RHTO_05838. Rhea 30867; KEGG R02678; MetaNetX MNXR95744. Included by getModelFromHomology
- H2O + indol-3-ylacetaldehyde + NADP(+) → 2 H+ + indole-3-acetate + NADPH in the cytoplasm. aldehyde dehydrogenase (indole-3-acetaldehyde, NADP) (EC 1.2.1.4), encoded by RHTO_04310 or RHTO_04425 or RHTO_05838. MetaNetX MNXR95746. Included by getModelFromHomology
- H2O + indol-3-ylacetaldehyde + NADP(+) → 2 H+ + indole-3-acetate + NADPH in the mitochondrion. aldehyde dehydrogenase (indole-3-acetaldehyde, NADP) (EC 1.2.1.5), encoded by RHTO_02062 or RHTO_04310 or RHTO_04425 or RHTO_05838. MetaNetX MNXR95746. Included by getModelFromHomology
- 4-aminobutanal + H2O + NAD → gamma-aminobutyrate + 2 H+ + NADH in the mitochondrion. Aminobutyraldehyde dehydrogenase (EC 1.2.1.5), encoded by RHTO_02062 or RHTO_04310 or RHTO_04425 or RHTO_05838. Rhea 19105; KEGG R02549; MetaNetX MNXR95191. Included by getModelFromHomology
- L-glycine + NAD + THF → 5,10-methylenetetrahydrofolate + ammonium + CO2 + NADH in the mitochondrion. glycine cleavage system (EC 1.4.4.2, 1.8.1.4, 2.1.2.10), encoded by RHTO_02808 and RHTO_01709 and RHTO_07893 and RHTO_06925. Rhea 27758; MetaNetX MNXR100330. Included by getModelFromHomology
- 2-oxoglutarate + L-isoleucine → (S)-3-methyl-2-oxopentanoate + L-glutamate in the cytoplasm. isoleucine transaminase (EC 2.6.1.42), encoded by RHTO_05760. Rhea 24801; KEGG R02199; MetaNetX MNXR96228. Included by getModelFromHomology
- 2-oxoglutarate + L-isoleucine → (S)-3-methyl-2-oxopentanoate + L-glutamate in the mitochondrion. isoleucine transaminase (EC 2.6.1.42), encoded by RHTO_08045. Rhea 24801; KEGG R02199; MetaNetX MNXR96228. Included by getModelFromHomology
- 2-oxoglutarate + L-leucine → 4-methyl-2-oxopentanoate + L-glutamate in the cytoplasm. leucine transaminase (EC 2.6.1.42), encoded by RHTO_05760. Rhea 18321; KEGG R01090; MetaNetX MNXR96229. Included by getModelFromHomology
- 2-oxoglutarate + L-leucine → 4-methyl-2-oxopentanoate + L-glutamate in the mitochondrion. leucine transaminase (EC 2.6.1.42), encoded by RHTO_08045. Rhea 18321; KEGG R01090; MetaNetX MNXR96229. Included by getModelFromHomology
- CoA + NAD + pyruvate → acetyl-CoA + CO2 + NADH in the mitochondrion. pyruvate dehydrogenase (EC 1.2.4.1, 1.8.1.4, 2.3.1.12), encoded by RHTO_07250 and RHTO_01852 and RHTO_07893 and RHTO_01754 and RHTO_03543. Rhea 28042; KEGG R00209; MetaNetX MNXR102425. Included by getModelFromHomology
- 2 acetyl-CoA → acetoacetyl-CoA + CoA in the mitochondrion. acetyl-CoA C-acetyltransferase (EC 2.3.1.9), encoded by RHTO_02048. Rhea 21036; KEGG R00238; MetaNetX MNXR95194. Included by getModelFromHomology
- acetoacetyl-CoA + acetyl-CoA + H2O → 3-hydroxy-3-methylglutaryl-CoA + CoA + H+ in the mitochondrion. hydroxymethylglutaryl CoA synthase (EC 2.3.3.10), encoded by RHTO_02305. Rhea 10188; KEGG R01978; MetaNetX MNXR100660;MNXR107257. Included by getModelFromHomology
- 5,10-methenyl-THF + H2O → 5-formyltetrahydrofolic acid + H+ in the mitochondrion. tetrahydrofolate aminomethyltransferase (EC 1.4.4.2, 1.8.1.4, 2.1.2.10), encoded by RHTO_02808 and RHTO_01709 and RHTO_07893 and RHTO_06925. Rhea 34767; KEGG R02300; MetaNetX MNXR99614. Included by getModelFromHomology
- 2-oxoglutarate + L-valine → 3-methyl-2-oxobutanoate + L-glutamate in the cytoplasm. valine transaminase (EC 2.6.1.42), encoded by RHTO_05760. Rhea 24813; KEGG R01214; MetaNetX MNXR96230. Included by getModelFromHomology
- 2-oxoglutarate + L-valine → 3-methyl-2-oxobutanoate + L-glutamate in the mitochondrion. valine transaminase, mitochondiral (EC 2.6.1.42), encoded by RHTO_08045. Rhea 24813; KEGG R01214; MetaNetX MNXR96230. Included by getModelFromHomology
- CoA + acetoacetyl-CoA → 2 acetyl-CoA in the peroxisome. acetyl-CoA C-acyltransferase (acetyl-CoA) (EC 2.3.1.16), encoded by RHTO_00300 or RHTO_02848 or RHTO_07118. Rhea 21036; KEGG R00238; MetaNetX MNXR95194. Included by getModelFromHomology
- CoA + 3-oxohexanoyl-CoA → acetyl-CoA + butanoyl-CoA in the peroxisome. acetyl-CoA C-acyltransferase (butanoyl-CoA) (EC 2.3.1.16), encoded by RHTO_00300 or RHTO_02848 or RHTO_07118. Rhea 31111; KEGG R01177; MetaNetX MNXR95196. Included by getModelFromHomology
- CoA + 3-oxooctanoyl-CoA → acetyl-CoA + hexanoyl-CoA in the peroxisome. acetyl-CoA C-acyltransferase (hexanoyl-CoA) (EC 2.3.1.16), encoded by RHTO_00300 or RHTO_02848 or RHTO_07118. Rhea 31203; KEGG R04747; MetaNetX MNXR109092. Included by getModelFromHomology
- CoA + 3-oxoicosanoyl-CoA → acetyl-CoA + stearoyl-CoA in the peroxisome. acetyl-CoA C-acyltransferase (stearoyl-CoA) (EC 2.3.1.16), encoded by RHTO_00300 or RHTO_02848 or RHTO_07118. Included by getModelFromHomology
- CoA + 3-oxodocosanoyl-CoA → acetyl-CoA + icosanoyl-CoA in the peroxisome. acetyl-CoA C-acyltransferase (icosanoyl-CoA) (EC 2.3.1.16), encoded by RHTO_00300 or RHTO_02848 or RHTO_07118. Included by getModelFromHomology
- CoA + 3-oxotetracosanoyl-CoA → acetyl-CoA + docosanoyl-CoA in the peroxisome. acetyl-CoA C-acyltransferase (docosanoyl-CoA) (EC 2.3.1.16), encoded by RHTO_00300 or RHTO_02848 or RHTO_07118. Included by getModelFromHomology
- CoA + 3-oxo-cis-hexadec-9-enoyl-CoA → acetyl-CoA + cis-tetradec-7-enoyl-CoA in the peroxisome. acetyl-CoA C-acyltransferase (cis-tetradec-7-enoyl-CoA) (EC 2.3.1.16), encoded by RHTO_00300 or RHTO_02848 or RHTO_07118. Included by getModelFromHomology
- CoA + 3-oxo-cis-tetradec-7-enoyl-CoA → acetyl-CoA + cis-dodec-5-enoyl-CoA in the peroxisome. acetyl-CoA C-acyltransferase (cis-dodec-5-enoyl-CoA) (EC 2.3.1.16), encoded by RHTO_00300 or RHTO_02848 or RHTO_07118. Included by getModelFromHomology
- CoA + 3-oxo-cis-dodec-5-enoyl-CoA → acetyl-CoA + cis-dec-3-enoyl-CoA in the peroxisome. acetyl-CoA C-acyltransferase (cis-dec-3-enoyl-CoA) (EC 2.3.1.16), encoded by RHTO_00300 or RHTO_02848 or RHTO_07118. Included by getModelFromHomology
- CoA + 3-oxo-cis-octadec-9-enoyl-CoA → acetyl-CoA + cis-hexadec-7-enoyl-CoA in the peroxisome. acetyl-CoA C-acyltransferase (cis-hexadec-7-enoyl-CoA) (EC 2.3.1.16), encoded by RHTO_00300 or RHTO_02848 or RHTO_07118. Included by getModelFromHomology
- CoA + 3-oxo-cis-hexadec-7-enoyl-CoA → acetyl-CoA + cis-tetradec-5-enoyl-CoA in the peroxisome. acetyl-CoA C-acyltransferase (cis-tetradec-5-enoyl-CoA) (EC 2.3.1.16), encoded by RHTO_00300 or RHTO_02848 or RHTO_07118. Included by getModelFromHomology
- CoA + 3-oxo-cis-tetradec-5-enoyl-CoA → acetyl-CoA + cis-dodec-3-enoyl-CoA in the peroxisome. acetyl-CoA C-acyltransferase (cis-dodec-3-enoyl-CoA) (EC 2.3.1.16), encoded by RHTO_00300 or RHTO_02848 or RHTO_07118. Included by getModelFromHomology
- H2O + NAD + (S)-Methylmalonate semialdehyde → 2 H+ + NADH + Methylmalonate in the cytoplasm. (S)-Methylmalonate semialdehyde:NAD+ oxidoreductase (EC 1.2.1.3), encoded by RHTO0S_21e01882g. Rhea 31043; KEGG R03869; MetaNetX MNXR95762;MNXR105358. Included by getModelFromHomology
- 3-methylcrotonyl-CoA + ATP + bicarbonate → 3-methylglutaconyl-CoA + ADP + phosphate in the mitochondrion. 3-methylcrotonyl-CoA carboxylase (EC 6.4.1.4), encoded by RHTO_01732. PMID 1099, 051946. Rhea 13589; KEGG R04138; MetaNetX MNXR101411;MNXR125737. Included by getModelFromHomology
- H+ + L-glycine + lipoamide → CO2 + S(8)-aminomethyldihydrolipoamide in the mitochondrion. glycine-cleavage complex (lipoamide) (EC 1.4.4.2, 1.8.1.4, 2.1.2.10), encoded by RHTO_02808 and RHTO_01709 and RHTO_07893 and RHTO_06925. MetaNetX MNXR100065. Included by getModelFromHomology
- S(8)-aminomethyldihydrolipoamide + THF → 5,10-methylenetetrahydrofolate + ammonium + dihydrolipoamide in the mitochondrion. glycine-cleavage system (lipoamide) (EC 1.4.4.2, 1.8.1.4, 2.1.2.10), encoded by RHTO_02808 and RHTO_01709 and RHTO_07893 and RHTO_06925. MetaNetX MNXR100064. Included by getModelFromHomology
- dihydrolipoamide + NAD → H+ + lipoamide + NADH in the mitochondrion. glycine-cleavage complex (lipoamide) (EC 1.2.4.2, 1.4.4.2, 1.8.1.4, 2.1.2.10, 2.3.1.61), encoded by (RHTO_02312 and RHTO_07893 and RHTO_04225) or (RHTO_02312 and RHTO_07893 and RHTO_07860) or (RHTO_02808 and RHTO_01709 and RHTO_07893 and RHTO_06925) or RHTO_07860. Rhea 33059; KEGG R01698; MetaNetX MNXR100066. Included by getModelFromHomology
- 2-oxoglutarate + H+ + lipoamide → CO2 + S(8)-succinyldihydrolipoamide in the mitochondrion. oxoglutarate dehydrogenase (lipoamide) (EC 1.2.4.2, 1.8.1.4, 2.3.1.61), encoded by RHTO_02312 and RHTO_07893 and RHTO_07860. MetaNetX MNXR95657. Included by getModelFromHomology
- CoA + S(8)-succinyldihydrolipoamide → dihydrolipoamide + succinyl-CoA in the mitochondrion. oxoglutarate dehydrogenase (dihydrolipoamide S-succinyltransferase) (EC 1.2.4.2, 1.8.1.4, 2.3.1.61), encoded by RHTO_02312 and RHTO_07893 and RHTO_07860. MetaNetX MNXR95656. Included by getModelFromHomology
- H+ + L-glycine + lipoylprotein → CO2 + S(8)-aminomethyldihydrolipoylprotein in the mitochondrion. glycine-cleavage complex (lipoylprotein) (EC 1.4.4.2, 1.8.1.4, 2.1.2.10), encoded by RHTO_02808 and RHTO_01709 and RHTO_07893 and RHTO_06925. KEGG R03425; MetaNetX MNXR100067;MNXR136497. Included by getModelFromHomology
- S(8)-aminomethyldihydrolipoylprotein + THF → 5,10-methylenetetrahydrofolate + ammonium + dihydrolipoylprotein in the mitochondrion. glycine-cleavage complex (lipoylprotein) (EC 1.4.4.2, 1.8.1.4, 2.1.2.10), encoded by RHTO_02808 and RHTO_01709 and RHTO_07893 and RHTO_06925. KEGG R04125; MetaNetX MNXR100068;MNXR139249;MNXR142211. Included by getModelFromHomology
- dihydrolipoylprotein + NAD → H+ + lipoylprotein + NADH in the mitochondrion. glycine-cleavage complex (lipoylprotein) (EC 1.4.4.2, 1.8.1.4, 2.1.2.10), encoded by RHTO_02808 and RHTO_01709 and RHTO_07893 and RHTO_06925. KEGG R03815; MetaNetX MNXR100069. Included by getModelFromHomology

Genes: RHTO_05760, RHTO_08045, RHTO_00202, RHTO_00300, RHTO_02848, RHTO_07118, RHTO_02048, RHTO_04310, RHTO_04425, RHTO_05838, RHTO_02062, RHTO_02808, RHTO_01709, RHTO_07893, RHTO_06925, RHTO_02312, RHTO_04225, RHTO_07860, RHTO_02305, RHTO_07250, RHTO_01852, RHTO_01754, RHTO_03543, RHTO0S_21e01882g, RHTO_01732